vl2_transposed_filled_constrained (YahyaFarooqi/AntiGEM): Purine and Pyrimidine Biosynthesis
Organism: Bacillus subtilis subsp. subtilis str. 168
16 reactions and 15 genes.
The model file names no subsystems; reactions are grouped by the subsystem or pathway that their identifiers have in BiGG, VMH, KEGG or MetaCyc, so a group may be only a fragment of its pathway.

reaction | equation | compartment | EC | gene rule | PMID
ASPCT: Aspartate carbamoyltransferase | L-Aspartate + Carbamoyl phosphate -> N-Carbamoyl-L-aspartate + H+ + Phosphate | cytosol | 2.1.3.2 | pyrB | -
DHORTS: Dihydroorotase | (S)-Dihydroorotate + H2O <-> N-Carbamoyl-L-aspartate + H+ | cytosol | 3.5.2.3 | pyrC | -
DHORDi: Dihydoorotic acid dehydrogenase  irreversible | (S)-Dihydroorotate + O2 <-> Hydrogen peroxide + Orotate | cytosol | 1.3.99.11 | pyrK and pyrD | -
ORPT: Orotate phosphoribosyltransferase | Orotidine 5'-phosphate + Diphosphate <-> Orotate + 5-Phospho-alpha-D-ribose 1-diphosphate | cytosol | 2.4.2.10 | pyrE | -
GLUPRT: Glutamine phosphoribosyldiphosphate amidotransferase | L-Glutamine + H2O + 5-Phospho-alpha-D-ribose 1-diphosphate -> L-Glutamate + Diphosphate + 5-Phospho-beta-D-ribosylamine | cytosol | 2.4.2.14 | purF | -
PRAGSr: Phosphoribosylglycinamide synthase | ATP + Glycine + 5-Phospho-beta-D-ribosylamine -> ADP + N1-(5-Phospho-D-ribosyl)glycinamide + H+ + Phosphate | cytosol | 6.3.4.13 | purD | -
GARFT: Phosphoribosylglycinamide formyltransferase | 10-Formyltetrahydrofolate + N1-(5-Phospho-D-ribosyl)glycinamide -> N2-Formyl-N1-(5-phospho-D-ribosyl)glycinamide + H+ + 5,6,7,8-Tetrahydrofolate | cytosol | 2.1.2.2 | purN | -
AICART: Phosphoribosylaminoimidazolecarboxamide formyltransferase | 10-Formyltetrahydrofolate + 5-Amino-1-(5-Phospho-D-ribosyl)imidazole-4-carboxamide <-> 5-Formamido-1-(5-phospho-D-ribosyl)imidazole-4-carboxamide + 5,6,7,8-Tetrahydrofolate | cytosol | 2.1.2.3 | purH | -
IMPC: IMP cyclohydrolase | 5-Formamido-1-(5-phospho-D-ribosyl)imidazole-4-carboxamide -> H2O + IMP | cytosol | 2.1.2.3, 3.5.4.10 | purH | -
ADSS: Adenylosuccinate synthase | L-Aspartate + GTP + IMP -> N6-(1,2-Dicarboxyethyl)-AMP + GDP + 2 H+ + Phosphate | cytosol | 6.3.4.4 | purA | -
ADSL1r: Adenylsuccinate lyase | N6-(1,2-Dicarboxyethyl)-AMP <-> AMP + Fumarate | cytosol | 4.3.2.2 | purB | -
ADSL2r: Adenylosuccinate lyase | (S)-2-[5-Amino-1-(5-phospho-D-ribosyl)imidazole-4-carboxamido]succinate <-> 5-Amino-1-(5-Phospho-D-ribosyl)imidazole-4-carboxamide + Fumarate | cytosol | 4.3.2.2 | purB | -
IMPD: IMP dehydrogenase | H2O + IMP + NAD+ -> H+ + NADH + Xanthosine 5'-phosphate | cytosol | 1.1.1.205 | guaB | -
GMPS2: GMP synthase | ATP + L-Glutamine + H2O + Xanthosine 5'-phosphate -> AMP + L-Glutamate + GMP + 2 H+ + Diphosphate | cytosol | 6.3.5.2 | guaA | -
PRASCSi: Phosphoribosylaminoimidazolesuccinocarboxamide synthase | 5-amino-1-(5-phospho-D-ribosyl)imidazole-4-carboxylate + L-Aspartate + ATP <-> (S)-2-[5-Amino-1-(5-phospho-D-ribosyl)imidazole-4-carboxamido]succinate + ADP + H+ + Phosphate | cytosol | 6.3.2.6 | purC | -
OMPDC: Orotidine-5'-phosphate decarboxylase | H+ + Orotidine 5'-phosphate -> CO2 + UMP | cytosol | 4.1.1.23 | pyrF | -

Genes: purB, purA, purH, pyrB, pyrC, pyrK, pyrD, purF, purN, guaA, guaB, purD, purC, pyrF, pyrE